ROS detoxification in Enterobacter nov ERR2221354
Subsystem of AGORA2 Enterobacter nov ERR2221354, a genome-scale metabolic model of Enterobacter nov ERR2221354, version 2.01. It holds 3 reactions and 5 genes.

1. Superoxide Dismutase, EC 1.15.1.1
   2 H+ + 2 superoxide => Hydrogen peroxide + O2  (cytosol)
   Genes: ERR2221354.contigs.RAST.CDS.1258 or ERR2221354.contigs.RAST.CDS.2598

2. hydrogen peroxide reductase (thioredoxin), EC 1.11.1.7
   Hydrogen peroxide + Reduced thioredoxin => 2 H2O + Oxidized thioredoxin  (cytosol)
   Genes: ERR2221354.contigs.RAST.CDS.691

3. Hydrogen-Peroxide:Hydrogen-Peroxide Oxidoreductase Ec:1.11.1.6
   2 Hydrogen peroxide => 2 H2O + O2  (cytosol)
   Genes: ERR2221354.contigs.RAST.CDS.1290 or ERR2221354.contigs.RAST.CDS.3632

Genes: ERR2221354.contigs.RAST.CDS.1258, ERR2221354.contigs.RAST.CDS.2598, ERR2221354.contigs.RAST.CDS.691, ERR2221354.contigs.RAST.CDS.1290, ERR2221354.contigs.RAST.CDS.3632